Lactobacillus reuteri strain 601g (Tjmoutinho/Lactobacillus): Starch and sucrose metabolism
Organism: Limosilactobacillus reuteri
6 reactions and 5 genes.
The model file names no subsystems; reactions are grouped by the subsystem or pathway that their identifiers have in BiGG, VMH, KEGG or MetaCyc, so a group may be only a fragment of its pathway.

- Phosphate + TRHL <-> D-Glucose + beta-D-Glucose 1-phosphate in the cytosol. alpha,alpha-Trehalose:orthophosphate beta-D-glucosyltransferase (EC 2.4.1.64), encoded by 1598_._320_._peg_._479.
- Phosphate + Maltose <-> D-Glucose + beta-D-Glucose 1-phosphate in the cytosol. Maltose:phosphate 1-beta-D-glucosyltransferase (EC 2.4.1.8), encoded by 1598_._320_._peg_._479.
- H2O + Amylotriose <-> D-Glucose + Maltose in the cytosol. Maltodextrin glucosidase (maltotriose) (EC 2.4.1.8, 3.2.1.20), encoded by 1598_._320_._peg_._457.
- H2O + Maltose -> 2 D-Glucose in the cytosol. maltose glucohydrolase (EC 3.2.1.20), encoded by 1598_._320_._peg_._457 or 1598_._320_._peg_._1874.
- beta-D-Glucose 1-phosphate <-> beta-D-Glucose 6-phosphate in the cytosol. beta-D-Glucose 1-phosphate 1,6-phosphomutase (EC 5.4.2.6), encoded by 1598_._320_._peg_._478 or 1598_._320_._peg_._478.
- Phosphate + Sucrose <-> D-Fructose + Glucose-1-phosphate in the cytosol. sucrose:phosphate alpha-D-glucosyltransferase (EC 2.4.1.7), encoded by 1598_._320_._peg_._1368.

Genes: 1598_._320_._peg_._457, 1598_._320_._peg_._1874, 1598_._320_._peg_._479, 1598_._320_._peg_._478, 1598_._320_._peg_._1368